Cardiolipin Biosynthesis CL(i-14:0/16:0/a-17:0/i-18:0) (SMP0687399)

Organism: Rattus norvegicus
Category: Metabolite Pathway / Metabolic
Propagated by homology from SMP0235778

Summary:
Cardiolipin (CL) is an important component of the inner mitochondrial membrane where it constitutes about 20% of the total lipid composition. It is essential for the optimal function of numerous enzymes that are involved in mitochondrial energy metabolism (Wikipedia). Cardiolipin biosynthesis occurs mainly in the mitochondria, but there also exists an alternative synthesis route for CDP-diacylglycerol that takes place in the endoplasmic reticulum. This second route may supplement this pathway. All membrane-localized enzymes are coloured dark green in the image. First, dihydroxyacetone phosphate (or glycerone phosphate) from glycolysis is used by the cytosolic enzyme glycerol-3-phosphate dehydrogenase [NAD(+)] to synthesize sn-glycerol 3-phosphate. Second, the mitochondrial outer membrane enzyme glycerol-3-phosphate acyltransferase esterifies an acyl-group to the sn-1 position of sn-glycerol 3-phosphate to form 1-acyl-sn-glycerol 3-phosphate (lysophosphatidic acid or LPA). Third, the enzyme 1-acyl-sn-glycerol-3-phosphate acyltransferase converts LPA into phosphatidic acid (PA or 1,2-diacyl-sn-glycerol 3-phosphate) by esterifying an acyl-group to the sn-2 position of the glycerol backbone. PA is then transferred to the inner mitochondrial membrane to continue cardiolipin synthesis. Fourth, magnesium-dependent phosphatidate cytidylyltransferase catalyzes the conversion of PA into CDP-diacylglycerol. Fifth, CDP-diacylglycerol--glycerol-3-phosphate 3-phosphatidyltransferase synthesizes phosphatidylglycerophosphate (PGP). Sixth, phosphatidylglycerophosphatase and protein-tyrosine phosphatase dephosphorylates PGP to form phosphatidylglycerol (PG). Last, cardiolipin synthase catalyzes the synthesis of cardiolipin by transferring a phosphatidyl group from a second CDP-diacylglycerol to PG. It requires a divalent metal cation cofactor.

References:
PMID 15057822, PMID 22673903, PMID 15489334, PMID 15632090